AGORA2 Lactobacillus gasseri 202 4: Purine catabolism
Organism: Lactobacillus gasseri 202 4
6 reactions and 11 genes.
Reactions are grouped by the subsystem they have in other AGORA2 strains.

1. 5-Hydroxyisourate amidohydrolase (5HISAH)
   5-Hydroxyisourate + H2O ⇌ 5-Hydroxy-2-oxo-4-ureido-2,5-dihydro-1H-imidazole-5-carboxylate + H+  (cytoplasm)
   Genes: WP_003647210.1 or HMPREF0890_RS04290

2. Adenosine Deaminase (ADA), EC 3.5.4.4
   Adenosine + H2O + H+ → Inosine + Ammonium  (cytoplasm)
   Genes: WP_003652224.1 or HMPREF0890_RS06245
   Rhea 24411; KEGG R01560; MetaNetX MNXR95432

3. adenosine hydrolase (ADNUC), EC 3.2.2.8
   Adenosine + H2O → Adenine + D-ribose  (cytoplasm)
   Genes: HMPREF0890_RS06895 or HMPREF0890_RS00985
   MetaNetX MNXR68287

4. Guanine Deaminase (GUAD), EC 3.5.4.3
   Guanine + H2O + H+ → Ammonium + Xanthine  (cytoplasm)
   Genes: WP_003652224.1 or HMPREF0890_RS06245
   Rhea 14668; KEGG R01676; MetaNetX MNXR100464

5. xanthine phosphoribosyltransferase (XPPT), EC 2.4.2.22, 2.4.2.8
   5-Phospho-alpha-D-ribose 1-diphosphate + Xanthine → Diphosphate + Xanthosine 5-phosphate  (cytoplasm)
   Genes: HMPREF0890_RS00140 or HMPREF0890_RS02695 or WP_003647879.1 or HMPREF0890_RS01930
   KEGG R02142; MetaNetX MNXR105243

6. 5-Nucleotidase (IMP) (NTD11), EC 3.1.3.5, 3.1.3.99
   H2O + IMP → Inosine + phosphate  (cytoplasm)
   Genes: HMPREF0890_RS07375
   Rhea 27721; KEGG R01126; MetaNetX MNXR102030

Genes: WP_003647210.1, HMPREF0890_RS04290, WP_003652224.1, HMPREF0890_RS06245, HMPREF0890_RS06895, HMPREF0890_RS00985, HMPREF0890_RS07375, HMPREF0890_RS00140, HMPREF0890_RS02695, WP_003647879.1, HMPREF0890_RS01930